One subsystem of EMBL GEMs Lactobacillus kunkeei MP2, a genome-scale metabolic model of Lactobacillus kunkeei MP2: 36 reactions and 18 genes.
The model file names no subsystems; reactions are grouped by the subsystem or pathway that their identifiers have in BiGG, VMH, KEGG or MetaCyc, so a group may be only a fragment of its pathway.

reaction | equation | compartment | EC | gene rule | PMID
S-Propane-1,2-diol facilitated transport | (S)-Propane-1,2-diol [extracellular space] ⇌ (S)-Propane-1,2-diol [cytosol] | several | - | - | -
N-acetyl-D-mannosamine kinase | N-Acetyl-D-mannosamine + ATP → N-Acetyl-D-mannosamine 6-phosphate + ADP + H+ | cytosol | 2.7.1.60 | WP_034531936.1 | -
N-acetylmannosamine 6-phosphate epimerase | N-Acetyl-D-mannosamine 6-phosphate ⇌ N-Acetyl-D-glucosamine 6-phosphate | cytosol | 5.1.3.9 | - | -
N-acetylglucosamine-6-phosphate deacetylase | N-Acetyl-D-glucosamine 6-phosphate + H2O → Acetate + D-Glucosamine 6-phosphate | cytosol | 3.5.1.25 | - | -
L-fucose isomerase | D Arabinose ⇌ D-Ribulose | cytosol | 5.3.1.3 | WP_034532147.1 | -
Cytidine hydrolase | Cytidine + H2O → Cytosine + D-Ribose | cytosol | 3.2.2.8 | WP_034530967.1 | -
Ribokinase | ATP + D-Ribose → ADP + H+ + Alpha-D-Ribose 5-phosphate | cytosol | 2.7.1.15 | - | -
Phosphopentomutase | Alpha-D-Ribose 1-phosphate ⇌ Alpha-D-Ribose 5-phosphate | cytosol | 5.4.2, 5.4.2.2, 5.4.2.7 | WP_051961187.1 | -
Ribose 5-phosphate phosphatase | H2O + Alpha-D-Ribose 5-phosphate → Phosphate + D-Ribose | cytosol | - | WP_080719838.1 | -
Deoxyribokinase | ATP + Deoxyribose → 2-Deoxy-D-ribose 5-phosphate + ADP + H+ | cytosol | 2.7.1.15 | - | -
Phosphopentomutase 2 (deoxyribose) | 2-Deoxy-D-ribose 1-phosphate ⇌ 2-Deoxy-D-ribose 5-phosphate | cytosol | 5.4.2.7 | WP_051961187.1 | -
Beta-fructofuranosidase | H2O + Sucrose 6-phosphate → D-Fructose + D-Glucose 6-phosphate | cytosol | 3.2.1.26 | WP_051961013.1 | -
Hexokinase (D-fructose:ATP) | ATP + D-Fructose → ADP + D-Fructose 6-phosphate + H+ | cytosol | 2.7.1.4 | WP_034532356.1 | -
D-fructose 6-phosphate phosphatase | D-Fructose 6-phosphate + H2O → D-Fructose + Phosphate | cytosol | - | WP_080719838.1 | -
Mannose-6-phosphate isomerase | D-Mannose 6-phosphate ⇌ D-Fructose 6-phosphate | cytosol | 5.3.1.8 | - | -
Phosphoglucomutase | D-Glucose 1-phosphate ⇌ D-Glucose 6-phosphate | cytosol | 5.4.2.5 | WP_034531982.1 | -
A-galactosidase (melibiose) | H2O + Melibiose → D-Galactose + D-Glucose | cytosol | 3.2.1.22 | - | -
Galactokinase | ATP + D-Galactose ⇌ ADP + Alpha-D-Galactose 1-phosphate + H+ | cytosol | 2.7.1.6 | - | -
Gluconokinase | ATP + D-Gluconate → 6-Phospho-D-gluconate + ADP + H+ | cytosol | 2.7.1.12 | gntK | -
Hydroxypyruvate reductase (NADH) | H+ + Hydroxypyruvate + NADH → (R)-Glycerate + NAD+ | cytosol | 1.1.1.81 | WP_034532572.1 | -
Methylmalonyl-CoA mutase | Succinyl-CoA → (R)-Methylmalonyl-CoA | cytosol | 5.4.99.2 | WP_034530924.1 | -
Methylmalonyl-CoA epimerase | (R)-Methylmalonyl-CoA ⇌ (S)-Methylmalonyl-CoA | cytosol | 5.1.99.1 | - | -
2-oxopent-4-enoate hydratase | H2O + 2-Oxopent-4-enoate → 4-Hydroxy-2-oxopentanoate | cytosol | 4.2.1.80 | WP_034532219.1 | -
4-hydroxy-2-oxopentanoate aldolase | 4-Hydroxy-2-oxopentanoate → Acetaldehyde + Pyruvate | cytosol | 4.1.3.39 | - | -
Phosphomannomutase | D-Mannose 1-phosphate ⇌ D-Mannose 6-phosphate | cytosol | 5.4.2.8 | WP_034532412.1 | -
Mannose 6-phosphate phosphatase | H2O + D-Mannose 6-phosphate → D-Mannose + Phosphate | cytosol | - | WP_080719838.1 | -
Pyruvate synthase | 2-Oxobutanoate + CoA + Ferredoxin (oxidized form 4:2) ⇌ CO2 + H+ + Propanoyl-CoA + Ferredoxin (reduced form 4:2) | cytosol | - | - | -
3-methyl-2-oxobutanoate dehydrogenase (ferredoxin) | 3-Methyl-2-oxobutanoate + CoA + Ferredoxin (oxidized form 4:2) ⇌ CO2 + H+ + Isobutyryl-CoA + Ferredoxin (reduced form 4:2) | cytosol | - | - | -
Phosphate acetyltransferase | Phosphate + Propanoyl-CoA → CoA + Propanoyl phosphate | cytosol | 2.3.1.8 | WP_034531967.1 | -
Propionate kinase | ADP + Propanoyl phosphate ⇌ ATP + Propionate (n-C3:0) | cytosol | 2.7.2.15 | WP_034532195.1 | -
Sucrose hydrolyzing enzyme | H2O + Sucrose → D-Fructose + D-Glucose | cytosol | 3.2.1.48 | WP_051961013.1 | -
UDPglucose 4-epimerase | UDPglucose ⇌ UDPgalactose | cytosol | 5.1.3.2 | WP_034532429.1 | -
Uridine hydrolase | H2O + Uridine → D-Ribose + Uracil | cytosol | 3.2.2.3 | WP_034530967.1 | -
Glycerol-3-phosphate dehydrogenase (NADP) | Glycerol 3-phosphate + NADP+ ⇌ Dihydroxyacetone phosphate + H+ + NADPH | cytosol | 1.1.1.94 | WP_034531940.1 | -
Glycerol-3-phosphatase | Glycerol 3-phosphate + H2O → Glycerol + Phosphate | cytosol | 3.1.3.21 | WP_080719838.1 | -
Glycerol kinase | ATP + Glycerol → ADP + Glycerol 3-phosphate + H+ | cytosol | 2.7.1.30 | WP_034531104.1 | -

Subsystem: Alternate Carbon Metabolism